AGORA2 Escherichia coli KTE111: genome-scale metabolic model of Escherichia coli KTE111 (version 2.01)
AGORA2 reconstructs the metabolism of human-associated microbes: drafts from KBase/ModelSEED refined with the DEMETER pipeline (Heinken et al. 2023, PMID 36658342).

The model has 3596 reactions, 3121 metabolites and 1392 genes. Metabolites by compartment: cytosol 1997, extracellular space 562, periplasm 562.

Subsystems (reactions, genes):
- Transport, periplasmatic: 1153, 0
- Exchange/demand reaction: 582, 117
- Glycerophospholipid metabolism: 205, 71
- Drug metabolism: 184, 3
- Fatty acid synthesis: 132, 13
- Nucleotide interconversion: 87, 76
- Arginine and proline metabolism: 44, 65
- Cell wall biosynthesis: 39, 39
- Glycolysis/gluconeogenesis: 38, 60
- Reactions with no subsystem: 38, 17
- Xenobiotics metabolism: 36, 38
- Phenylalanine metabolism: 34, 39
- Pyruvate metabolism: 32, 61
- Valine, leucine, and isoleucine metabolism: 31, 36
- Pentose and glucuronate interconversions: 31, 51
- Lipopolysaccharide biosynthesis: 31, 31
- Folate metabolism: 30, 33
- Pentose phosphate pathway: 29, 42
- Methionine and cysteine metabolism: 29, 37
- Fructose and mannose metabolism: 29, 51
- Ubiquinone and other terpenoid-quinone biosynthesis: 27, 17
- Starch and sucrose metabolism: 27, 33
- Citric acid cycle: 26, 38
- Glycine, serine, alanine, and threonine metabolism: 23, 36
- Flavonoid, isoflavonoid, and polyphenol metabolism: 23, 20
- Pyrimidine synthesis: 23, 22
- Glyoxylate and dicarboxylate metabolism: 21, 42
- Fatty acid oxidation: 21, 21
- Vitamin B12 metabolism: 21, 15
- Lysine metabolism: 20, 21
- Terpenoid backbone biosynthesis: 20, 17
- Biotin metabolism: 19, 13
- NAD metabolism: 19, 26
- Tyrosine metabolism: 18, 29
- Tryptophan metabolism: 18, 27
- Peptide metabolism: 18, 9
- Propanoate metabolism: 17, 31
- Purine catabolism: 17, 22
- Aminosugar metabolism: 17, 30
- Pyrimidine catabolism: 16, 18
- Histidine metabolism: 16, 15
- Vitamin B6 metabolism: 15, 25
- Miscellaneous: 15, 27
- Thiamine metabolism: 15, 21
- Vitamin B2 metabolism: 15, 18
- CoA synthesis: 13, 11
- Sulfur metabolism: 13, 20
- Purine synthesis: 13, 14
- Glutamate metabolism: 12, 20
- Alanine and aspartate metabolism: 12, 17
- Galactose metabolism: 12, 20
- Glutathione metabolism: 11, 23
- Inositol phosphate metabolism: 11, 10
- Sphingolipid metabolism: 10, 7
- Butanoate metabolism: 9, 10
- Heme synthesis: 9, 10
- Beta-alanine metabolism: 8, 14
- Urea cycle: 8, 19
- Ascorbate and aldarate metabolism: 7, 13
- Nitrogen metabolism: 7, 6
- Aminobenzoate degradation: 6, 7
- Bile acid metabolism: 6, 2
- Plant polysaccharide degradation: 6, 5
- Nucleotide sugar metabolism: 6, 16
- N-glycan degradation: 6, 6
- Others: 6, 9
- Vitamin A metabolism: 6, 10
- Methane metabolism: 5, 6
- O-glycan degradation: 5, 2
- Unassigned: 5, 8
- Nucleotide salvage pathway: 4, 6
- Phenylpropanoid biosynthesis: 4, 2
- Cholesterol metabolism: 4, 3
- Squalene and cholesterol synthesis: 4, 6
- Geraniol degradation: 4, 8
- Fluorobenzoate degradation: 3, 1
- Benzoate degradation: 3, 2
- Steroid metabolism: 3, 5
- Tetrahydrobiopterin metabolism: 3, 2
- Primary amine metabolism: 3, 4
- Fatty acid biosynthesis: 3, 2
- ROS detoxification: 3, 10
- Zeatin biosynthesis: 2, 2
- Toluene degradation: 2, 3
- Atrazine degradation: 2, 2
- Oxidative phosphorylation: 2, 3
- Biosynthesis of siderophore group nonribosomal peptides: 2, 3
- Diterpenoid biosynthesis: 2, 1
- tRNA Charging: 2, 3
- Bile acid synthesis: 2, 8
- Taurine and hypotaurine metabolism: 2, 7
- Histone phosphorylation: 2, 5
- Limonene and pinene degradation: 2, 2
- Naphthalene degradation: 2, 4
- CoA catabolism: 2, 3
- Selenoamino acid metabolism: 2, 4
- Carbon fixation pathways in prokaryotes: 1, 4
- Glycine, serine and threonine metabolism: 1, 1
- Ether lipid metabolism: 1, 1
- Transport, extracellular: 1, 0
- C5-branched dibasic acid metabolism: 1, 1
- Nicotine degradation: 1, 1
- Heparan sulfate degradation: 1, 2
- Glycosphingolipid metabolism: 1, 2
- Arachidonic acid metabolism: 1, 2
- D-Arginine and D-ornithine metabolism: 1, 2
- Cyanoamino acid metabolism: 1, 4
- Lipoate metabolism: 1, 2
- Carbon fixation in photosynthetic organisms: 1, 1
- Isoquinoline alkaloid biosynthesis: 1, 1